Vitamin A metabolism in Escherichia coli KTE60
Subsystem of AGORA2 Escherichia coli KTE60, a genome-scale metabolic model of Escherichia coli KTE60, version 2.01. It holds 4 reactions and 14 genes.

1. Retinol Dehydrogenase (All-Trans), EC 1.1.1.1, 1.1.1.105
   NAD+ + All-trans-Retinol <=> H+ + NADH + All-trans-Retinal  (cytosol)
   Genes: A1SS_RS21610 or A1SS_RS04050 or WP_000737369.1 or A1SS_RS07320 or A1SS_RS12395 or A1SS_RS10630 or WP_001528388.1 or WP_000234746.1 or A1SS_RS08745 or A1SS_RS03005
   Rhea 21287; KEGG R02124; MetaNetX MNXR103439

2. Retinol Isomerase (11-Cis), EC 5.2.1.7
   All-trans-Retinol <=> 11-cis-retinol  (cytosol)
   Genes: WP_001216325.1
   MetaNetX MNXR104002

3. Long-Chain-Alcohol O-Fatty-Acyltransferase, EC 2.3.1.75, 2.3.1.76, 2.3.1.135
   Palmitoyl-CoA (n-C16:0CoA) + 11-cis-retinol <=> 11-Cis-Retinyl-Palmitate + CoA  (cytosol)
   Genes: WP_000584522.1 or A1SS_RS18585 or WP_000086709.1
   KEGG R08381

4. Acyl-CoA:retinol O-acyltransferase
   Acyl coenzyme A + All-trans-Retinol <=> Retinyl Ester + CoA + H+  (cytosol)
   Genes: WP_000086709.1 or A1SS_RS18585 or WP_000584522.1

Genes: WP_000584522.1, A1SS_RS18585, WP_000086709.1, A1SS_RS21610, A1SS_RS04050, WP_000737369.1, A1SS_RS07320, A1SS_RS12395, A1SS_RS10630, WP_001528388.1, WP_000234746.1, A1SS_RS08745, A1SS_RS03005, WP_001216325.1